Carbon metabolism - Equus caballus (horse)
KEGG pathway ecb01200
Organism: Equus caballus (horse) (Eukaryotes > Animals > Mammals > Perissodactyla)
The steps and any description are KEGG's general ones. This genome's genes are matched to them by orthology.
Class: Pathway map

Carbon metabolism is the most basic aspect of life. This map presents an overall view of central carbon metabolism, where the number of carbons is shown for each compound denoted by a circle, excluding a cofactor (CoA, CoM, THF, or THMPT) that is replaced by an asterisk. The map contains carbon utilization pathways of glycolysis (map00010), pentose phosphate pathway (map00030), and citrate cycle (map00020), and six known carbon fixation pathways (map00710 and map00720) as well as some pathways of methane metabolism (map00680). The six carbon fixation pathways are: (1) reductive pentose phosphate cycle (Calvin cycle) in plants and cyanobacteria that perform oxygenic photosynthesis, (2) reductive citrate cycle in photosynthetic green sulfur bacteria and some chemolithoautotrophs, (3) 3-hydroxypropionate bi-cycle in photosynthetic green nonsulfur bacteria, two variants of 4-hydroxybutyrate pathways in Crenarchaeota called (4) hydroxypropionate-hydroxybutyrate cycle and (5) dicarboxylate-hydroxybutyrate cycle, and (6) reductive acetyl-CoA pathway in methanogenic bacteria.

Pentose phosphate pathway (Pentose phosphate cycle) (module M00004, complete in this genome):
1) beta-D-Glucose 6-phosphate => D-Glucono-1,5-lactone 6-phosphate. beta-D-Glucose 6-phosphate + NADP+ <=> D-Glucono-1,5-lactone 6-phosphate + NADPH + H+ (R02736, EC 1.1.1.363, 1.1.1.49). Catalysed by glucose-6-phosphate 1-dehydrogenase: G6PD (100059734); hexose-6-phosphate dehydrogenase: H6PD (100057646). Alternatively: beta-D-Glucose 6-phosphate + NAD+ <=> D-Glucono-1,5-lactone 6-phosphate + NADH + H+ (R10907, EC 1.1.1.363). Catalysed by glucose-6-phosphate 1-dehydrogenase: G6PD.
2) D-Glucono-1,5-lactone 6-phosphate => 6-Phospho-D-gluconate. D-Glucono-1,5-lactone 6-phosphate + H2O <=> 6-Phospho-D-gluconate (R02035, EC 3.1.1.31). Catalysed by 6-phosphogluconolactonase: PGLS (100070210); hexose-6-phosphate dehydrogenase: H6PD.
3) 6-Phospho-D-gluconate => D-Ribulose 5-phosphate. 6-Phospho-D-gluconate + NADP+ <=> D-Ribulose 5-phosphate + CO2 + NADPH + H+ (R01528, EC 1.1.1.44). Catalysed by 6-phosphogluconate dehydrogenase: PGD (100146298). Alternatively: 6-Phospho-D-gluconate + NAD+ <=> D-Ribulose 5-phosphate + CO2 + NADH + H+ (R10221, EC 1.1.1.343). Catalysed by 6-phosphogluconate dehydrogenase: PGD.
4) D-Ribulose 5-phosphate <=> D-Xylulose 5-phosphate (R01529, EC 5.1.3.1). Catalysed by ribulose-phosphate 3-epimerase: RPE (100051899).
5) From the product of step 3: D-Ribulose 5-phosphate <=> D-Ribose 5-phosphate. D-Ribose 5-phosphate <=> D-Ribulose 5-phosphate (R01056, EC 5.3.1.6). Catalysed by ribose 5-phosphate isomerase A: RPIA (100052643).
6) D-Ribose 5-phosphate + D-Xylulose 5-phosphate <=> Sedoheptulose 7-phosphate + D-Glyceraldehyde 3-phosphate. Sedoheptulose 7-phosphate + D-Glyceraldehyde 3-phosphate <=> D-Ribose 5-phosphate + D-Xylulose 5-phosphate (R01641, EC 2.2.1.1). Catalysed by transketolase: TKT (100034031), TKTL1 (100059329), TKTL2 (100068531).
7) Sedoheptulose 7-phosphate + D-Glyceraldehyde 3-phosphate <=> D-Erythrose 4-phosphate + D-Fructose 6-phosphate (R08575, EC 2.2.1.2). Catalysed by transaldolase: TALDO1 (100055991).
8) D-Erythrose 4-phosphate + D-Xylulose 5-phosphate <=> D-Fructose 6-phosphate + D-Glyceraldehyde 3-phosphate. D-Fructose 6-phosphate + D-Glyceraldehyde 3-phosphate <=> D-Erythrose 4-phosphate + D-Xylulose 5-phosphate (R01067, EC 2.2.1.1). Catalysed by transketolase: TKT, TKTL1, TKTL2.
9) D-Fructose 6-phosphate <=> alpha-D-Glucose 6-phosphate. alpha-D-Glucose 6-phosphate <=> D-Fructose 6-phosphate (R13199, EC 5.3.1.9). Catalysed by glucose-6-phosphate isomerase: GPI (100057160).
10) alpha-D-Glucose 6-phosphate <=> beta-D-Glucose 6-phosphate (R02739, EC 5.3.1.9). Catalysed by glucose-6-phosphate isomerase: GPI.

Glycolysis (Embden-Meyerhof pathway), glucose => pyruvate (module M00001, complete in this genome):
1) alpha-D-Glucose => alpha-D-Glucose 6-phosphate. ATP + alpha-D-Glucose <=> ADP + alpha-D-Glucose 6-phosphate (R01786, EC 2.7.1.1, 2.7.1.2). Catalysed by hexokinase: HK2 (100009677), HK3 (100068725), HKDC1 (100072686), HK1 (100072687); glucokinase: GCK (100051836). Alternatively: alpha-D-Glucose + ADP <=> alpha-D-Glucose 6-phosphate + AMP (R09085, EC 2.7.1.147). Catalysed by ADP-dependent glucokinase: ADPGK (100052166).
2) alpha-D-Glucose 6-phosphate <=> D-Fructose 6-phosphate. Reaction R13199 (GPI), as in step 9 of module M00004.
3) D-Fructose 6-phosphate => D-Fructose 1,6-bisphosphate. ATP + D-Fructose 6-phosphate <=> ADP + D-Fructose 1,6-bisphosphate (R00756, EC 2.7.1.11). Catalysed by 6-phosphofructokinase 1: PFKM (100034116), PFKL (100056927), PFKP (100070818).
4) D-Fructose 1,6-bisphosphate <=> Glycerone phosphate + D-Glyceraldehyde 3-phosphate (R01068, EC 4.1.2.13). Catalysed by fructose-bisphosphate aldolase, class I: ALDOB (100054480), ALDOC (100059231), ALDOA (100066121).
5) Glycerone phosphate <=> D-Glyceraldehyde 3-phosphate. D-Glyceraldehyde 3-phosphate <=> Glycerone phosphate (R01015, EC 5.3.1.1). Catalysed by triosephosphate isomerase (TIM): TPI1 (100052671).
6) D-Glyceraldehyde 3-phosphate <=> 3-Phospho-D-glyceroyl phosphate. D-Glyceraldehyde 3-phosphate + Orthophosphate + NAD+ <=> 3-Phospho-D-glyceroyl phosphate + NADH + H+ (R01061, EC 1.2.1.12). Catalysed by glyceraldehyde 3-phosphate dehydrogenase (phosphorylating): GAPDH (100033897).
7) 3-Phospho-D-glyceroyl phosphate <=> 3-Phospho-D-glycerate. ATP + 3-Phospho-D-glycerate <=> ADP + 3-Phospho-D-glyceroyl phosphate (R01512, EC 2.7.2.3). Catalysed by phosphoglycerate kinase: PGK2 (100036552), PGK1 (100072656).
8) 3-Phospho-D-glycerate <=> 2-Phospho-D-glycerate. 2-Phospho-D-glycerate <=> 3-Phospho-D-glycerate (R01518, EC 5.4.2.11). Catalysed by 2,3-bisphosphoglycerate-dependent phosphoglycerate mutase: PGAM2 (100051714), PGAM1 (100070738).
9) 2-Phospho-D-glycerate <=> Phosphoenolpyruvate. 2-Phospho-D-glycerate <=> Phosphoenolpyruvate + H2O (R00658, EC 4.2.1.11). Catalysed by enolase 1/2/3: ENO1 (100051879), ENO2 (100052776), ENO3 (100061187); enolase 4: ENO4 (100067539).
10) Phosphoenolpyruvate => Pyruvate. ATP + Pyruvate <=> ADP + Phosphoenolpyruvate (R00200, EC 2.7.1.40). Catalysed by pyruvate kinase: PKM (100063687); pyruvate kinase isozymes R/L: PKLR (100063608).

Citrate cycle (TCA cycle, Krebs cycle) (module M00009, complete in this genome):
1) Acetyl-CoA + Oxaloacetate <=> Citrate. Citrate + CoA <=> Acetyl-CoA + H2O + Oxaloacetate (R00351, EC 2.3.3.1). Catalysed by citrate synthase: CS (100052279).
2) Citrate => Isocitrate. Citrate <=> cis-Aconitate + H2O (R01325, EC 4.2.1.3). Catalysed by aconitate hydratase: ACO2 (100055803), ACO1 (100067866). Then: Isocitrate <=> cis-Aconitate + H2O (R01900, EC 4.2.1.3). Catalysed by aconitate hydratase: ACO2, ACO1. Alternatively: Citrate <=> Isocitrate (R01324, EC 4.2.1.3). Catalysed by aconitate hydratase: ACO2, ACO1.
3) Isocitrate => 2-Oxoglutarate. Isocitrate + NADP+ <=> Oxalosuccinate + NADPH + H+ (R01899, EC 1.1.1.42). Catalysed by isocitrate dehydrogenase: IDH1 (100066416), IDH2 (100069086). Then: Oxalosuccinate <=> 2-Oxoglutarate + CO2 (R00268, EC 1.1.1.42). Catalysed by isocitrate dehydrogenase: IDH1, IDH2. Alternatively: Isocitrate + NADP+ <=> 2-Oxoglutarate + CO2 + NADPH + H+ (R00267, EC 1.1.1.42). Catalysed by isocitrate dehydrogenase: IDH1, IDH2. Alternatively: Isocitrate + NAD+ <=> 2-Oxoglutarate + CO2 + NADH + H+ (R00709, EC 1.1.1.41). Catalysed by isocitrate dehydrogenase (NAD+): IDH3B (100052969), IDH3G (100057896), IDH3A (100060114), 102148971.
4) 2-Oxoglutarate + Enzyme N6-(lipoyl)lysine => [Dihydrolipoyllysine-residue succinyltransferase] S-succinyldihydrolipoyllysine. 2-Oxoglutarate + Thiamin diphosphate <=> 3-Carboxy-1-hydroxypropyl-ThPP + CO2 (R00621, EC 1.2.4.2). Catalysed by 2-oxoglutarate dehydrogenase E1 component: OGDHL (100051533), OGDH (100065225). Then: 3-Carboxy-1-hydroxypropyl-ThPP + Enzyme N6-(lipoyl)lysine <=> [Dihydrolipoyllysine-residue succinyltransferase] S-succinyldihydrolipoyllysine + Thiamin diphosphate (R03316, EC 1.2.4.2). Catalysed by 2-oxoglutarate dehydrogenase E1 component: OGDHL, OGDH. Alternatively: 2-Oxoglutarate + Enzyme N6-(lipoyl)lysine <=> [Dihydrolipoyllysine-residue succinyltransferase] S-succinyldihydrolipoyllysine + CO2 (R01700, EC 1.2.4.2). Catalysed by 2-oxoglutarate dehydrogenase E1 component: OGDHL, OGDH.
5) [Dihydrolipoyllysine-residue succinyltransferase] S-succinyldihydrolipoyllysine => Succinyl-CoA + Enzyme N6-(dihydrolipoyl)lysine. Succinyl-CoA + Enzyme N6-(dihydrolipoyl)lysine <=> CoA + [Dihydrolipoyllysine-residue succinyltransferase] S-succinyldihydrolipoyllysine (R02570, EC 2.3.1.61). Catalysed by 2-oxoglutarate dehydrogenase E2 component (dihydrolipoamide succinyltransferase): DLST (100057047).
6) Enzyme N6-(dihydrolipoyl)lysine => Enzyme N6-(lipoyl)lysine. Enzyme N6-(dihydrolipoyl)lysine + NAD+ <=> Enzyme N6-(lipoyl)lysine + NADH + H+ (R07618, EC 1.8.1.4). Catalysed by dihydrolipoyl dehydrogenase: DLD (100050920).
7) Succinyl-CoA <=> Succinate. GTP + Succinate + CoA <=> GDP + Orthophosphate + Succinyl-CoA (R00432, EC 6.2.1.4). Catalysed by succinyl-CoA synthetase alpha subunit: SUCLG1 (100067584); succinyl-CoA synthetase beta subunit: SUCLA2 (100050430), SUCLG2 (100063955). Alternatively: ITP + Succinate + CoA <=> IDP + Orthophosphate + Succinyl-CoA (R00727, EC 6.2.1.4). Catalysed by succinyl-CoA synthetase alpha subunit: SUCLG1; succinyl-CoA synthetase beta subunit: SUCLA2, SUCLG2.
8) Succinate <=> Fumarate. Quinone + Succinate <=> Hydroquinone + Fumarate (R02164, EC 1.3.5.1). Catalysed by succinate dehydrogenase (ubiquinone) flavoprotein subunit: SDHA (100034244); succinate dehydrogenase (ubiquinone) iron-sulfur subunit: SDHB (100050091); succinate dehydrogenase (ubiquinone) cytochrome b560 subunit: SDHC (100065940); succinate dehydrogenase (ubiquinone) membrane anchor subunit: SDHD (100629334).
9) Fumarate <=> (S)-Malate. (S)-Malate <=> Fumarate + H2O (R01082, EC 4.2.1.2). Catalysed by fumarate hydratase, class II: FH (100060381).
10) (S)-Malate <=> Oxaloacetate. (S)-Malate + NAD+ <=> Oxaloacetate + NADH + H+ (R00342, EC 1.1.1.37). Catalysed by malate dehydrogenase: MDH1 (100051612); malate dehydrogenase: MDH2 (100061046).

Glycine cleavage system (module M00621, complete in this genome):
1) Glycine + Lipoylprotein <=> [Protein]-S8-aminomethyldihydrolipoyllysine + CO2 (R03425, EC 1.4.4.2). Catalysed by glycine cleavage system P protein (glycine dehydrogenase): GLDC (100060355).
2) [Protein]-S8-aminomethyldihydrolipoyllysine + Tetrahydrofolate <=> Dihydrolipoylprotein + 5,10-Methylenetetrahydrofolate + Ammonia (R04125, EC 2.1.2.10). Catalysed by glycine cleavage system T protein (aminomethyltransferase): AMT (100053253).
3) Dihydrolipoylprotein => Lipoylprotein. Dihydrolipoylprotein + NAD+ <=> Lipoylprotein + NADH + H+ (R03815, EC 1.8.1.4). Catalysed by dihydrolipoyl dehydrogenase: DLD.
4) From the substrate of step 2: Glycine + Tetrahydrofolate => Ammonia + 5,10-Methylenetetrahydrofolate. Glycine + Tetrahydrofolate + NAD+ <=> 5,10-Methylenetetrahydrofolate + Ammonia + CO2 + NADH + H+ (R01221, EC 1.4.1.27). Catalysed by glycine cleavage system P protein (glycine dehydrogenase): GLDC; dihydrolipoyl dehydrogenase: DLD; glycine cleavage system T protein (aminomethyltransferase): AMT; glycine cleavage system H protein: GCSH (100629755).

Serine biosynthesis, glycerate-3P => serine (module M00020, complete in this genome):
1) 3-Phospho-D-glycerate => 3-Phosphonooxypyruvate. 3-Phospho-D-glycerate + NAD+ <=> 3-Phosphonooxypyruvate + NADH + H+ (R01513, EC 1.1.1.95). Catalysed by D-3-phosphoglycerate dehydrogenase / 2-oxoglutarate reductase: PHGDH (100059940).
2) 3-Phosphonooxypyruvate => O-Phospho-L-serine. O-Phospho-L-serine + 2-Oxoglutarate <=> 3-Phosphonooxypyruvate + L-Glutamate (R04173, EC 2.6.1.52). Catalysed by phosphoserine aminotransferase: PSAT1 (100061380).
3) O-Phospho-L-serine => L-Serine. O-Phospho-L-serine + H2O <=> L-Serine + Orthophosphate (R00582, EC 3.1.3.3). Catalysed by phosphoserine phosphatase: PSPH (100061297).

Propanoyl-CoA metabolism, propanoyl-CoA => succinyl-CoA (module M00741, complete in this genome):
1) Propanoyl-CoA => (S)-Methylmalonyl-CoA. ATP + Propanoyl-CoA + HCO3- <=> ADP + Orthophosphate + (S)-Methylmalonyl-CoA (R01859, EC 6.4.1.3). Catalysed by propionyl-CoA carboxylase alpha subunit: PCCA (100062251); propionyl-CoA carboxylase beta subunit: PCCB (100065950).
2) (S)-Methylmalonyl-CoA => (R)-Methylmalonyl-CoA. (R)-Methylmalonyl-CoA <=> (S)-Methylmalonyl-CoA (R02765, EC 5.1.99.1). Catalysed by methylmalonyl-CoA/ethylmalonyl-CoA epimerase: MCEE (100059601).
3) (R)-Methylmalonyl-CoA <=> Succinyl-CoA (R00833, EC 5.4.99.2). Catalysed by methylmalonyl-CoA mutase: MMUT (100055925).

Reductive pentose phosphate cycle (Calvin cycle) (module M00165, partly present):
1) CO2 + D-Ribulose 1,5-bisphosphate => 3-Phospho-D-glycerate. Reaction R00024. No gene is listed for this step.
2) 3-Phospho-D-glycerate <=> 3-Phospho-D-glyceroyl phosphate. Reaction R01512 (PGK2, PGK1), as in step 7 of module M00001.
3) 3-Phospho-D-glyceroyl phosphate <=> D-Glyceraldehyde 3-phosphate. Reaction R01061 (GAPDH), as in step 6 of module M00001.
4) D-Glyceraldehyde 3-phosphate <=> Glycerone phosphate. Reaction R01015 (TPI1), as in step 5 of module M00001.
5) D-Glyceraldehyde 3-phosphate + Glycerone phosphate <=> D-Fructose 1,6-bisphosphate. Reaction R01068 (ALDOB, ALDOC, ALDOA), as in step 4 of module M00001.
6) D-Fructose 1,6-bisphosphate => D-Fructose 6-phosphate. D-Fructose 1,6-bisphosphate + H2O <=> D-Fructose 6-phosphate + Orthophosphate (R00762, EC 3.1.3.11). Catalysed by fructose-1,6-bisphosphatase I: FBP2 (100061491), FBP1 (100063910).
7) D-Fructose 6-phosphate + D-Glyceraldehyde 3-phosphate <=> D-Erythrose 4-phosphate + D-Xylulose 5-phosphate. Reaction R01067 (TKT, TKTL1, TKTL2), as in step 8 of module M00004.
8) D-Erythrose 4-phosphate + Glycerone phosphate => Sedoheptulose 1,7-bisphosphate. Sedoheptulose 1,7-bisphosphate <=> Glycerone phosphate + D-Erythrose 4-phosphate (R01829, EC 4.1.2.13). Catalysed by fructose-bisphosphate aldolase, class I: ALDOB, ALDOC, ALDOA.
9) From the product of step 7: D-Erythrose 4-phosphate + D-Fructose 6-phosphate <=> Sedoheptulose 7-phosphate + D-Glyceraldehyde 3-phosphate. Reaction R08575 (TALDO1), as in step 7 of module M00004.
10) From the product of step 8: Sedoheptulose 1,7-bisphosphate => Sedoheptulose 7-phosphate. Reaction R01845. No gene is listed for this step.
11) Sedoheptulose 7-phosphate + D-Glyceraldehyde 3-phosphate <=> D-Ribose 5-phosphate + D-Xylulose 5-phosphate. Reaction R01641 (TKT, TKTL1, TKTL2), as in step 6 of module M00004.
12) D-Ribose 5-phosphate <=> D-Ribulose 5-phosphate. Reaction R01056 (RPIA), as in step 5 of module M00004.
13) From the product of step 11: D-Xylulose 5-phosphate <=> D-Ribulose 5-phosphate. Reaction R01529 (RPE), as in step 4 of module M00004.
14) D-Ribulose 5-phosphate => D-Ribulose 1,5-bisphosphate. Reaction R01523. No gene is listed for this step.

Photorespiration (module M00532, partly present):
1) D-Ribulose 1,5-bisphosphate => 2-Phosphoglycolate + 3-Phospho-D-glycerate. Reaction R03140. No gene is listed for this step.
2) 2-Phosphoglycolate => Glycolate. 2-Phosphoglycolate + H2O <=> Glycolate + Orthophosphate (R01334, EC 3.1.3.18). Catalysed by phosphoglycolate phosphatase: PGP (106781564).
3) Glycolate + Oxygen <=> Glyoxylate + Hydrogen peroxide (R00475, EC 1.1.3.15). Catalysed by (S)-2-hydroxy-acid oxidase: HAO1 (100051628), HAO2 (100066884).
4) Hydrogen peroxide => Oxygen. 2 Hydrogen peroxide <=> Oxygen + 2 H2O (R00009, EC 1.11.1.6). Catalysed by catalase: CAT (100060647).
5) From the product of step 3: Glyoxylate + L-Glutamate => 2-Oxoglutarate + Glycine. Glycine + 2-Oxoglutarate <=> Glyoxylate + L-Glutamate (R00372, EC 2.6.1.44). Catalysed by alanine-glyoxylate transaminase / (R)-3-amino-2-methylpropionate-pyruvate transaminase: AGXT2 (100053849); alanine-glyoxylate transaminase / serine-glyoxylate transaminase / serine-pyruvate transaminase: AGXT (100067459).
Alternative to step 5: Glyoxylate => Glycine. L-Alanine + Glyoxylate <=> Pyruvate + Glycine (R00369, EC 2.6.1.44). Catalysed by alanine-glyoxylate transaminase / (R)-3-amino-2-methylpropionate-pyruvate transaminase: AGXT2; alanine-glyoxylate transaminase / serine-glyoxylate transaminase / serine-pyruvate transaminase: AGXT.
6) Glycine => L-Serine. 5,10-Methylenetetrahydrofolate + Glycine + H2O <=> Tetrahydrofolate + L-Serine (R00945, EC 2.1.2.1). Catalysed by glycine hydroxymethyltransferase: SHMT2 (100050119), SHMT1 (100051522).
7) L-Serine + Glyoxylate <=> Hydroxypyruvate + Glycine (R00588, EC 2.6.1.45). Catalysed by alanine-glyoxylate transaminase / serine-glyoxylate transaminase / serine-pyruvate transaminase: AGXT.
8) Hydroxypyruvate => D-Glycerate. Reaction R01388 or R01392. No gene is listed for this step.
9) D-Glycerate => 3-Phospho-D-glycerate. Reaction R01514. No gene is listed for this step.
10) From the product of step 7: Glycine => Ammonia. Reaction R01221 (GLDC, DLD, AMT, GCSH), as in step 4 of module M00621.

Malonate semialdehyde pathway, propanoyl-CoA => acetyl-CoA (module M00013, partly present):
1) Propanoyl-CoA => Propenoyl-CoA. Electron-transferring flavoprotein + Propanoyl-CoA <=> Reduced electron-transferring flavoprotein + Propenoyl-CoA (R04432, EC 1.3.8.1). Catalysed by butyryl-CoA dehydrogenase: ACADS (100147113). Alternatively: Propanoyl-CoA + Oxygen <=> Propenoyl-CoA + Hydrogen peroxide (R12356, EC 1.3.3.6). Catalysed by acyl-CoA oxidase: ACOX1 (100051466), ACOX3 (100056690).
2) Propenoyl-CoA => 3-Hydroxypropionyl-CoA. 3-Hydroxypropionyl-CoA <=> Propenoyl-CoA + H2O (R03045, EC 4.2.1.17). Catalysed by enoyl-CoA hydratase: ECHS1 (100066748).
3) 3-Hydroxypropionyl-CoA => 3-Hydroxypropanoate. 3-Hydroxypropanoate + CoA <=> 3-Hydroxypropionyl-CoA + H2O (R03158, EC 3.1.2.4). Catalysed by 3-hydroxyisobutyryl-CoA hydrolase: HIBCH (100069399).
4) 3-Hydroxypropanoate => 3-Oxopropanoate. Reaction R01608. No gene is listed for this step.
5) 3-Oxopropanoate => Acetyl-CoA. 3-Oxopropanoate + CoA + NAD+ <=> Acetyl-CoA + CO2 + NADH + H+ (R00705, EC 1.2.1.18, 1.2.1.27). Catalysed by malonate-semialdehyde dehydrogenase (acetylating) / methylmalonate-semialdehyde dehydrogenase: ALDH6A1 (100050834). Alternatively: 3-Oxopropanoate + CoA + NADP+ <=> Acetyl-CoA + CO2 + NADPH + H+ (R00706, EC 1.2.1.18). Catalysed by malonate-semialdehyde dehydrogenase (acetylating) / methylmalonate-semialdehyde dehydrogenase: ALDH6A1.

C4-dicarboxylic acid cycle, NAD - malic enzyme type (module M00171, partly present):
1) Phosphoenolpyruvate => Oxaloacetate. Reaction R00345. No gene is listed for this step.
2) Oxaloacetate <=> L-Aspartate. L-Aspartate + 2-Oxoglutarate <=> Oxaloacetate + L-Glutamate (R00355, EC 2.6.1.1). Catalysed by aspartate aminotransferase, cytoplasmic: GOT1L1 (100059580), GOT1 (100060793); aspartate aminotransferase, mitochondrial: GOT2 (100052607).
3) L-Aspartate <=> Oxaloacetate. Reaction R00355 (GOT1L1, GOT1, GOT2), as in step 2 of module M00171.
4) Oxaloacetate <=> (S)-Malate. Reaction R00342 (MDH1, MDH2), as in step 10 of module M00009.
5) (S)-Malate <=> Pyruvate. (S)-Malate + NAD+ <=> Pyruvate + CO2 + NADH + H+ (R00214, EC 1.1.1.38). Catalysed by malate dehydrogenase (oxaloacetate-decarboxylating): ME2 (100069637).
6) Pyruvate <=> L-Alanine. L-Alanine + 2-Oxoglutarate <=> Pyruvate + L-Glutamate (R00258, EC 2.6.1.2). Catalysed by alanine transaminase: GPT2 (100056741), GPT (100064717).
7) L-Alanine <=> Pyruvate. Reaction R00258 (GPT2, GPT), as in step 6 of module M00171.
8) Pyruvate => Phosphoenolpyruvate. Reaction R00206. No gene is listed for this step.

Further reactions:
Crotonoyl-CoA <=> (S)-3-Hydroxybutanoyl-CoA. (S)-3-Hydroxybutanoyl-CoA <=> Crotonoyl-CoA + H2O (R03026, EC 4.2.1.17). Catalysed by enoyl-CoA hydratase: ECHS1.
Acetoacetyl-CoA <=> Acetyl-CoA. 2 Acetyl-CoA <=> CoA + Acetoacetyl-CoA (R00238, EC 2.3.1.9). Catalysed by acetyl-CoA C-acetyltransferase: ACAT2 (100058892), ACAT1 (100069718).
(2S)-Ethylmalonyl-CoA <=> (2R)-Ethylmalonyl-CoA (R09979, EC 5.1.99.1). Catalysed by methylmalonyl-CoA/ethylmalonyl-CoA epimerase: MCEE.
Pyruvate => Oxaloacetate. ATP + Pyruvate + HCO3- <=> ADP + Orthophosphate + Oxaloacetate (R00344, EC 6.4.1.1). Catalysed by pyruvate carboxylase: PC (100052853).
D-Glycerate => 2-Phospho-D-glycerate. D-Glycerate + ATP <=> 2-Phospho-D-glycerate + ADP (R08572, EC 2.7.1.165). Catalysed by glycerate 2-kinase: GLYCTK (100060316).
Acetate => Acetyl-CoA. ATP + Acetate + CoA <=> AMP + Diphosphate + Acetyl-CoA (R00235, EC 6.2.1.1). Catalysed by acetyl-CoA synthetase: ACSS2 (100054562), ACSS1 (100057725).
Glycerone => Glycerone phosphate. ATP + Glycerone <=> ADP + Glycerone phosphate (R01011, EC 2.7.1.29). Catalysed by triose/dihydroxyacetone kinase / FAD-AMP lyase (cyclizing): TKFC (100059639).
(S)-Malate <=> Pyruvate + CO2. (S)-Malate + NADP+ <=> Pyruvate + CO2 + NADPH + H+ (R00216, EC 1.1.1.40). Catalysed by malate dehydrogenase (oxaloacetate-decarboxylating)(NADP+): ME3 (100061008), ME1 (100070127).
D-Ribose 5-phosphate <=> 5-Phospho-alpha-D-ribose 1-diphosphate. ATP + D-Ribose 5-phosphate <=> AMP + 5-Phospho-alpha-D-ribose 1-diphosphate (R01049, EC 2.7.6.1). Catalysed by ribose-phosphate pyrophosphokinase: PRPS1L1 (100053121), PRPS2 (100054319), PRPS1 (100054730).
2-Oxoglutarate <=> L-Glutamate. L-Glutamate + NADP+ + H2O <=> 2-Oxoglutarate + Ammonia + NADPH + H+ (R00248, EC 1.4.1.3). Catalysed by glutamate dehydrogenase (NAD(P)+): GLUD1 (100064139), 100069935.
Pyruvate => Acetyl-CoA. Pyruvate + CoA + NAD+ <=> Acetyl-CoA + CO2 + NADH + H+ (R00209, EC 1.2.1.104). Catalysed by pyruvate dehydrogenase E1 component subunit alpha: PDHA1 (100051597), PDHA2 (100053606); pyruvate dehydrogenase E1 component subunit beta: PDHB (100050581); dihydrolipoyl dehydrogenase: DLD; pyruvate dehydrogenase E2 component (dihydrolipoyllysine-residue acetyltransferase): DLAT (100062027).
Butanoyl-CoA => Crotonoyl-CoA. Butanoyl-CoA + FAD <=> FADH2 + Crotonoyl-CoA (R01175, EC 1.3.3.6, 1.3.8.1). Catalysed by acyl-CoA oxidase: ACOX1, ACOX3; butyryl-CoA dehydrogenase: ACADS.
2-Oxoglutarate => Succinyl-CoA. 2-Oxoglutarate + CoA + NAD+ <=> Succinyl-CoA + CO2 + NADH + H+ (R08549, EC 1.2.1.105). Catalysed by 2-oxoglutarate dehydrogenase E1 component: OGDHL, OGDH; dihydrolipoyl dehydrogenase: DLD; 2-oxoglutarate dehydrogenase E2 component (dihydrolipoamide succinyltransferase): DLST.
alpha-D-Glucose 6-phosphate <=> beta-D-Fructose 6-phosphate (R02740, EC 5.3.1.9). Catalysed by glucose-6-phosphate isomerase: GPI.
L-Serine => Ammonia + Pyruvate. L-Serine <=> Pyruvate + Ammonia (R00220, EC 4.3.1.17, 4.3.1.19). Catalysed by L-serine/L-threonine ammonia-lyase: SDSL (100056350), SDS (100056387).
Ammonia => Carbamoyl phosphate. 2 ATP + Ammonia + CO2 + H2O <=> 2 ADP + Orthophosphate + Carbamoyl phosphate (R00149, EC 6.3.4.16). Catalysed by carbamoyl-phosphate synthase (ammonia): CPS1 (100050116).
D-Gluconic acid => 6-Phospho-D-gluconate. ATP + D-Gluconic acid <=> ADP + 6-Phospho-D-gluconate (R01737, EC 2.7.1.12). Catalysed by gluconokinase: IDNK (100053331).
Formaldehyde => Formate. S-Formylglutathione + H2O <=> Formate + Glutathione (R00527, EC 3.1.2.12). Catalysed by S-formylglutathione hydrolase: ESD (100050585).
Formaldehyde => Formate. S-(Hydroxymethyl)glutathione + NAD+ <=> S-Formylglutathione + NADH + H+ (R06983, EC 1.1.1.284). Catalysed by S-(hydroxymethyl)glutathione dehydrogenase / alcohol dehydrogenase: ADH5 (111772846).
D-Glucono-1,5-lactone => D-Gluconic acid. D-Glucono-1,5-lactone + H2O <=> D-Gluconic acid (R01519, EC 3.1.1.17). Catalysed by gluconolactonase: RGN (100060684).

Modules complete in this genome:
Serine biosynthesis, glycerate-3P => serine (M00020)
Citrate cycle, first carbon oxidation, oxaloacetate => 2-oxoglutarate (M00010)
Citrate cycle, second carbon oxidation, 2-oxoglutarate => oxaloacetate (M00011)
Glycolysis, core module involving three-carbon compounds (M00002)
Pentose phosphate pathway (Pentose phosphate cycle) (M00004)
PRPP biosynthesis, ribose-5P => PRPP (M00005)
Pentose phosphate pathway, oxidative phase, glucose-6P => ribulose-5P (M00006)
Glycolysis (Embden-Meyerhof pathway), glucose => pyruvate (M00001)
Pentose phosphate pathway, non-oxidative phase, fructose-6P => ribose-5P (M00007)
Citrate cycle (TCA cycle, Krebs cycle) (M00009)
Propanoyl-CoA metabolism, propanoyl-CoA => succinyl-CoA (M00741)
Glycine cleavage system (M00621)
Pyruvate oxidation, pyruvate => acetyl-CoA (M00307)
